The Consensus Genome-Scale Metabolic Model of Yeast (hongzhonglu/digital_cell_course): Porphyrin and chlorophyll metabolism
Organism: Saccharomyces cerevisiae S288C
13 reactions and 22 genes.

1. 5-aminolevulinate synthase (r_0081), EC 2.3.1.37
   H+ + L-glycine + succinyl-CoA -> 5-aminolevulinate + carbon dioxide + coenzyme A  (mitochondrion)
   Genes: HEM1

2. porphobilinogen synthase (r_0935), EC 4.2.1.24
   2 5-aminolevulinate -> H+ + 2 H2O + porphobilinogen  (cytoplasm)
   Genes: HEM2

3. hydroxymethylbilane synthase (r_0557), EC 2.5.1.61
   H2O + 4 porphobilinogen -> 4 ammonium + preuroporphyrinogen  (cytoplasm)
   Genes: HEM3

4. uroporphyrinogen-III synthase (r_1083), EC 4.2.1.75
   preuroporphyrinogen -> H2O + uroporphyrinogen III  (cytoplasm)
   Genes: HEM4

5. uroporphyrinogen decarboxylase (uroporphyrinogen III) (r_1081), EC 4.1.1.37
   4 H+ + uroporphyrinogen III -> 4 carbon dioxide + coproporphyrinogen III  (cytoplasm)
   Genes: HEM12

6. coproporphyrinogen oxidase (O2 required) (r_0304), EC 1.3.3.3
   coproporphyrinogen III + 2 H+ + oxygen -> 2 carbon dioxide + 2 H2O + protoporphyrinogen  (cytoplasm)
   Genes: HEM13

7. protoporphyrinogen oxidase (r_0942), EC 1.3.3.4
   3 oxygen + 2 protoporphyrinogen -> 6 H2O + 2 protoporphyrin  (mitochondrion)
   Genes: HEM14

8. ferrochelatase (r_0436), EC 4.99.1.1
   iron(2+) + protoporphyrin -> ferroheme b + 2 H+  (mitochondrion)
   Genes: HEM15

9. Heme O synthase (r_0531), EC 2.5.1.-
   farnesyl diphosphate + ferroheme b + H2O -> diphosphate + heme o  (mitochondrion)
   Genes: COX10
   Evidence: PMID 11788607

10. heme O monooxygenase (r_0530), EC 1.18.1.6
   heme o + NADH + oxygen -> H2O + heme a + NAD  (mitochondrion)
   Genes: COX15 or (ARH1 and YAH1)
   Evidence: PMID 11788607

11. Cytochrome c apocytochrome-c-lyase (r_4152), EC 4.4.1.17, 4.4.1.-
   Cytochrome c <-> ferroheme b + Apocytochrome c  (mitochondrion)
   Genes: CYC3 or CYT2
   Note: added after new annotation (PR #142) | MetaNetX ID curated (PR #220)

12. Fe(II):NADP+ oxidoreductase (r_4275), EC 1.16.1.7
   NADPH [cytoplasm] + 2 iron(3+) [extracellular] <-> H+ [cytoplasm] + 2 iron(2+) [cytoplasm] + NADP(+) [cytoplasm]
   Genes: FRE8 or FRE2 or FRE1 or FRE4 or FRE7 or FRE3 or FRE5
   Note: added after new annotation (PR #142)

13. Fe(II):NADP+ oxidoreductase (r_4276), EC 1.16.1.7
   NADPH [cytoplasm] + 2 iron(3+) [vacuole] <-> H+ [cytoplasm] + 2 iron(2+) [cytoplasm] + NADP(+) [cytoplasm]
   Genes: FRE6
   Note: added after new annotation (PR #142)

Genes: HEM1, HEM13, HEM15, COX15, ARH1, YAH1, COX10, HEM3, HEM2, HEM14, HEM12, HEM4, CYC3, CYT2, FRE8, FRE2, FRE1, FRE4, FRE7, FRE3, FRE5, FRE6